# Phospholipid Biosynthesis CL(14:0/18:1(9Z)/14:0/17:0cycw7) (PW672070)

Organism: Eikenella corrodens ATCC 23834
Category: Metabolic
Propagated by homology from PW001045

## Description
Phospholipids are membrane components in E. coli. The major phospholipids of E. coli are phosphatidylethanolamine, phosphatidylglycerol, and cardiolipin. All phospholipids contain sn-glycerol-3-phosphate esterified with fatty acids at the sn-1 and sn-2 positions. The reaction starts from a glycerone phosphate (dihydroxyacetone phosphate) produced in glycolysis. The glycerone phosphate is transformed into an sn-glycerol 3-phosphate (glycerol 3 phosphate) by NADPH-driven glycerol-3-phosphate dehydrogenase. sn-Glycerol 3-phosphate is transformed to a 1-acyl-sn-glycerol 3-phosphate (lysophosphatidic acid). This can be achieved by an sn-glycerol-3-phosphate acyltransferase that interacts either with a long-chain acyl-CoA or with an acyl-[acp]. The 1-acyl-sn-glycerol 3-phosphate is transformed into a 1,2-diacyl-sn-glycerol 3-phosphate (phosphatidic acid) through a 1-acylglycerol-3-phosphate O-acyltransferase. This compound is then converted into a CPD-diacylglycerol through a CTP phosphatidate cytididyltransferase. CPD-diacylglycerol can be transformed either into an L-1-phosphatidylserine or an L-1-phosphatidylglycerol-phosphate through a phosphatidylserine synthase or a phosphatidylglycerophosphate synthase, respectively. The L-1-phosphatidylserine transforms into L-1-phosphatidylethanolamine through a phosphatidylserine decarboxylase. On the other hand, L-1-phosphatidylglycerol-phosphate gets transformed into an L-1-phosphatidyl-glycerol through a phosphatidylglycerophosphatase. These 2 products combine to produce a cardiolipin and an ethanolamine. The L-1 phosphatidyl-glycerol can also interact with cardiolipin synthase resulting in a glycerol and a cardiolipin.

## Reactions among these elements
1. PA(14:0/18:1(9Z)) + Hydrogen Ion + Cytidine triphosphate => Pyrophosphate + CDP-DG(14:0/18:1(9Z)); enzyme: Phosphatidate cytidylyltransferase
2. PG(14:0/17:0cycw7) + PG(14:0/18:1(9Z)) => Glycerol + CL(14:0/18:1(9Z)/14:0/17:0cycw7); enzyme: cardiolipin synthase

## Proteins
Glycerol-3-phosphate dehydrogenase [NAD(P)+]; Phosphatidate cytidylyltransferase; Cardiolipin synthase; Phosphatidylserine decarboxylase proenzyme; CDP-diacylglycerol--glycerol-3-phosphate 3-phosphatidyltransferase; O-antigen polymerase; Phosphatidylglycerophosphatase A; Pyruvate dehydrogenase

## Genes in the diagram
gpsA, EIKCOROL_02568, EIKCOROL_00369, cdsA, EIKCOROL_02555, psd, pgsA, EIKCOROL_02468, pgpA, EIKCOROL_00735

## Metabolites
acyl-[acp] ; a holo-[acyl-carrier protein]; Carbon dioxide; CDP-DG(14:0/17:0cycw7); CDP-DG(14:0/18:1(9Z)); CL(14:0/18:1(9Z)/14:0/17:0cycw7); Coenzyme A; Cytidine monophosphate; Cytidine triphosphate; Dihydroxyacetone phosphate; Ethanolamine; Glycerol; Glycerol 3-phosphate; Hydrogen Ion; L-Serine; LysoPA(14:0/0:0); NADP; NADPH; Oleoyl-CoA; PA(14:0/18:1(9Z)); PE(14:0/18:1(9Z)); PG(14:0/17:0cycw7); PG(14:0/18:1(9Z)); PGP(14:0/17:0cycw7); Phosphate; Protein; PS(14:0/18:1(9Z)); Pyrophosphate; Tetradecanoyl-CoA ; Water